THRBIOSYN-GS in an organism or community that the file does not name
Subsystem of F_prausnitzii_A2165 (cumbof/muODE), a genome-scale metabolic model of an organism or community that the file does not name. It holds 7 reactions and 5 genes.

reaction | equation | compartment | EC | gene rule | PMID
ATP:L-aspartate 4-phosphotransferase | ATP + L-Aspartate <-> ADP + 4-Phospho-L-aspartate | cytosol | 2.7.2.4 | CP022479_1_500 | -
L-Aspartate-4-semialdehyde:NADP+ oxidoreductase (phosphorylating) | Phosphate + NADP + L-Aspartate4-semialdehyde <-> H+ + NADPH + 4-Phospho-L-aspartate | cytosol | 1.2.1.11 | CP022479_1_257 | -
L-Homoserine:NAD+ oxidoreductase | H+ + NADH + L-Aspartate4-semialdehyde -> NAD + L-Homoserine | cytosol | 1.1.1.3 | CP022479_1_502 | -
ATP:L-homoserine O-phosphotransferase | ATP + L-Homoserine -> H+ + ADP + O-Phospho-L-homoserine | cytosol | 2.7.1.39 | CP022479_1_501 | -
O-phospho-L-homoserine phosphate-lyase (adding water;L-threonine-forming) | H2O + O-Phospho-L-homoserine <-> Phosphate + L-Threonine | cytosol | 4.2.3.1 | CP022479_1_204 | -
L-Homoserine:NADP+ oxidoreductase | H+ + NADPH + L-Aspartate4-semialdehyde -> NADP + L-Homoserine | cytosol | 1.1.1.3 | CP022479_1_502 | -
O-Phospho-4-hydroxy-L-threonine phospho-lyase (adding water) | H2O + 4-(Phosphonooxy)-threonine <-> Phosphate + 4-Hydroxy-L-threonine | cytosol | 4.2.3.1 | CP022479_1_204 | -

Genes: CP022479_1_500, CP022479_1_204, CP022479_1_501, CP022479_1_502, CP022479_1_257